Model Exported from COBRA Toolbox (emilpaulitz/PCM): MetaCyc:L-isoleucine degradation I
Organism: an organism or community that the file does not name
4 reactions and 13 genes.

- alpha-Ketoglutarate, 2-Oxoglutarate + H+, proton + L-Isoleucine <=> Glutamate + (S)-3-Methyl-2-oxopentanoic acid in the chloroplast. L-Isoleucine:2-oxoglutarate aminotransferase (EC 2.6.1.42), encoded by LOC104418416.
- Nicotinamide adenine dinucleotide + Coenzyme A + 3 H+, proton + (S)-3-Methyl-2-oxopentanoic acid <=> Nicotinamide adenine dinucleotide - reduced + CO2, carbon dioxide + (S)-2-Methylbutanoyl-CoA in the chloroplast. (S)-3-methyl-2-oxopentanoate:NAD+ 2-oxidoreductase (CoA-methylbutanoylating) (EC 1.2.1.25), encoded by lcl_NC_052616.1_prot_XP_039169416.1_1772 or lcl_NC_052618.1_prot_XP_039172239.1_607 or rbcL_GeneID:9829664_ribulose. Evidence and GPR from Uniprot or BRENDA
- (2S,3S)-3-Hydroxy-2-methylbutanoyl-CoA <=> H2O, water + 2-Methylbut-2-enoyl-CoA in the chloroplast. (2S,3S)-3-hydroxy-2-methylbutanoyl-CoA hydro-liase (EC 4.2.1.17), encoded by Naga_100220g12 or Naga_100034g21 or Naga_100466g3 or Naga_100113g7 or Naga_100196g7 or Naga_100268g10 or Naga_100001g38 or Naga_100006g36 or Naga_100006g32. Evidence and GPR from Uniprot or BRENDA
- [FA0705] CoA 2:0 [Acetyl coenzyme A] + Propanoyl-CoA <=> Coenzyme A + 2-Methylacetoacetyl-CoA in the chloroplast. acetyl-CoA:propanoyl-CoA 2-C-acetyltransferase; (EC 2.3.1.16, 2.3.1.9), no gene assigned. Evidence and GPR from Uniprot or BRENDA

Genes: LOC104418416, lcl_NC_052616.1_prot_XP_039169416.1_1772, lcl_NC_052618.1_prot_XP_039172239.1_607, rbcL_GeneID:9829664_ribulose, Naga_100220g12, Naga_100034g21, Naga_100466g3, Naga_100113g7, Naga_100196g7, Naga_100268g10, Naga_100001g38, Naga_100006g36, Naga_100006g32